Phospholipid Biosynthesis CL(16:1(9Z)/19:0cycw7/18:1(9Z)/18:1(9Z)) (SMP0121961, PW123269)

Organism: Pseudomonas aeruginosa
Category: Metabolite Pathway / Metabolic
Propagated by homology from SMP0001651

Summary:
Phospholipids are membrane components in P. aeruginosa. All phospholipids contain sn-glycerol-3-phosphate esterified with fatty acids at the sn-1 and sn-2 positions. The reaction starts from a glycerone phosphate (dihydroxyacetone phosphate) produced in glycolysis. The glycerone phosphate is transformed into an sn-glycerol 3-phosphate (glycerol 3 phosphate) by NADPH-driven glycerol-3-phosphate dehydrogenase. sn-Glycerol 3-phosphate is transformed to a 1-acyl-sn-glycerol 3-phosphate (lysophosphatidic acid). This can be achieved by an sn-glycerol-3-phosphate acyltransferase that interacts either with a long-chain acyl-CoA or with an acyl-[acp]. The 1-acyl-sn-glycerol 3-phosphate is transformed into a 1,2-diacyl-sn-glycerol 3-phosphate (phosphatidic acid) through a 1-acylglycerol-3-phosphate O-acyltransferase. This compound is then converted into a CPD-diacylglycerol through a CTP phosphatidate cytididyltransferase. CPD-diacylglycerol can be transformed either into an L-1-phosphatidylserine or an L-1-phosphatidylglycerol-phosphate through a phosphatidylserine synthase or a phosphatidylglycerophosphate synthase, respectively. The L-1-phosphatidylserine transforms into L-1-phosphatidylethanolamine through a phosphatidylserine decarboxylase. On the other hand, L-1-phosphatidylglycerol-phosphate gets transformed into an L-1-phosphatidyl-glycerol through a phosphatidylglycerophosphatase. These 2 products combine to produce a cardiolipin and an ethanolamine. The L-1 phosphatidyl-glycerol can also interact with cardiolipin synthase resulting in a glycerol and a cardiolipin.

Proteins:
Cardiolipin synthase A (clsA, B7V5T6); acyl-[acp]; Phosphatidylserine decarboxylase proenzyme (psd, A6VD70); Glycerol-3-phosphate acyltransferase (plsB, B7V2U0)

Metabolites:
11,12-Methyleneoctadecanoyl-CoA; CDP-DG(16:1(9Z)/19:0cycw7); CDP-DG(18:1(9Z)/18:1(9Z)); CL(16:1(9Z)/19:0cycw7/18:1(9Z)/18:1(9Z)); Carbon dioxide; Coenzyme A; Cytidine monophosphate; Cytidine triphosphate; Dihydroxyacetone phosphate; Ethanolamine; Glycerol; Glycerol 3-phosphate; Hydrogen Ion; L-Serine; LPA(16:1(9Z)/0:0); NADP; NADPH; PA(16:1(9Z)/19:0cycw7); PE(16:1(9Z)/19:0cycw7); PG(16:1(9Z)/19:0cycw7); PG(18:1(9Z)/18:1(9Z)); PGP(18:1(9Z)/18:1(9Z)); PS(16:1(9Z)/19:0cycw7); Palmitoleyl-CoA; Phosphate; Pyrophosphate; Water; a holo-[acyl-carrier protein]

Steps:
1. Dihydroxyacetone phosphate + Hydrogen Ion + NADPH => NADP + Glycerol 3-phosphate; enzyme: glycerol-3-phosphate dehydrogenase (aerobic); EC 1.1.1.94
2. Palmitoleyl-CoA + Glycerol 3-phosphate => Coenzyme A + LPA(16:1(9Z)/0:0); enzyme: Glycerol-3-phosphate acyltransferase (plsB)
3. LPA(16:1(9Z)/0:0) + acyl-[acp] => a holo-[acyl-carrier protein] + PA(16:1(9Z)/19:0cycw7); EC 2.3.1.51
4. Cytidine triphosphate + Hydrogen Ion + PA(16:1(9Z)/19:0cycw7) => CDP-DG(16:1(9Z)/19:0cycw7) + Pyrophosphate
5. CDP-DG(16:1(9Z)/19:0cycw7) + L-Serine => Cytidine monophosphate + Hydrogen Ion + PS(16:1(9Z)/19:0cycw7)
6. Hydrogen Ion + PS(16:1(9Z)/19:0cycw7) => PE(16:1(9Z)/19:0cycw7) + Carbon dioxide; enzyme: Phosphatidylserine decarboxylase proenzyme (psd)
7. LPA(16:1(9Z)/0:0) + 11,12-Methyleneoctadecanoyl-CoA => Coenzyme A + PA(16:1(9Z)/19:0cycw7)
8. acyl-[acp] + Glycerol 3-phosphate => a holo-[acyl-carrier protein] + LPA(16:1(9Z)/0:0); enzyme: Glycerol-3-phosphate acyltransferase (plsB); EC 2.3.1.15
9. CDP-DG(18:1(9Z)/18:1(9Z)) + Glycerol 3-phosphate => Cytidine monophosphate + Hydrogen Ion + PGP(18:1(9Z)/18:1(9Z)); EC 2.7.8.5
10. Water + PGP(18:1(9Z)/18:1(9Z)) => PG(18:1(9Z)/18:1(9Z)) + Phosphate; enzyme: phosphatidylglycerophosphatase
11. PG(16:1(9Z)/19:0cycw7) + PG(18:1(9Z)/18:1(9Z)) => Glycerol + CL(16:1(9Z)/19:0cycw7/18:1(9Z)/18:1(9Z)); enzyme: cardiolipin synthase (clsA); EC 2.7.8.-
12. PG(18:1(9Z)/18:1(9Z)) + PE(16:1(9Z)/19:0cycw7) => Ethanolamine + CL(16:1(9Z)/19:0cycw7/18:1(9Z)/18:1(9Z))

Linked pathways:
Glycolysis and Pyruvate Dehydrogenase (SMP0000807) via Dihydroxyacetone phosphate

References:
PMID 17038190, PMID 28767643, PMID 8654980, PMID 10984043, PMID 19047519